xanthine and xanthosine salvage in an organism or community that the file does not name
Subsystem of PJ (cumbof/muODE), a genome-scale metabolic model of an organism or community that the file does not name. It holds 13 reactions and 3 genes.

reaction | equation | compartment | EC | gene rule | PMID
Adenosine:phosphate alpha-D-ribosyltransferase | Phosphate + Adenosine <-> Adenine + Ribose 1-phosphate | cytosol | 2.4.2.1 | CP102285_1_1739 or CP102285_1_2020 | -
Deoxyadenosine:orthophosphate ribosyltransferase | Phosphate + Deoxyadenosine <-> Adenine + deoxyribose-1-phosphate | cytosol | 2.4.2.1 | CP102285_1_1739 or CP102285_1_2020 | -
Deoxyguanosine:orthophosphate ribosyltransferase | Phosphate + Deoxyguanosine <-> Guanine + deoxyribose-1-phosphate | cytosol | 2.4.2.1 | CP102285_1_1739 or CP102285_1_2020 | -
GMP:diphosphate 5-phospho-alpha-D-ribosyltransferase | PRPP + Guanine -> PPi + H+ + GMP | cytosol | 2.4.2.22 | - | -
guanosine:phosphate alpha-D-ribosyltransferase | Phosphate + Guanosine <-> Ribose 1-phosphate + Guanine | cytosol | 2.4.2.1 | CP102285_1_1739 or CP102285_1_2020 | -
inosine:phosphate alpha-D-ribosyltransferase | Phosphate + Inosine <-> Ribose 1-phosphate + HYXN | cytosol | 2.4.2.1 | CP102285_1_1739 or CP102285_1_2020 | -
Deoxyinosine:orthophosphate ribosyltransferase | Phosphate + Deoxyinosine <-> HYXN + deoxyribose-1-phosphate | cytosol | 2.4.2.1 | CP102285_1_1739 or CP102285_1_2020 | -
deoxyuridine:orthophosphate 2-deoxy-D-ribosyltransferase | Phosphate + Deoxyuridine <-> Uracil + deoxyribose-1-phosphate | cytosol | 2.4.2.1 | CP102285_1_1739 or CP102285_1_2020 | -
purine-nucleoside:phosphate ribosyltransferase | Phosphate + Nebularine <-> Ribose 1-phosphate + Purine | cytosol | 2.4.2.1 | CP102285_1_1739 or CP102285_1_2020 | -
N-Ribosylnicotinamide:orthophosphate ribosyltransferase | Phosphate + N-Ribosylnicotinamide -> H+ + Ribose 1-phosphate + Nicotinamide | cytosol | 2.4.2.1 | CP102285_1_1739 or CP102285_1_2020 | -
Nicotinate D-ribonucleoside:orthophosphate ribosyltransferase | Phosphate + Nicotinate D-ribonucleoside -> H+ + Ribose 1-phosphate + Niacin | cytosol | 2.4.2.1 | CP102285_1_1739 or CP102285_1_2020 | -
Xanthosine:orthophosphate ribosyltransferase | Phosphate + Xanthosine -> Ribose 1-phosphate + XAN | cytosol | 2.4.2.1 | CP102285_1_1739 or CP102285_1_2020 | -
XMP:pyrophosphate phosphoribosyltransferase | PRPP + XAN -> PPi + H+ + XMP | cytosol | 2.4.2.22 | CP102285_1_1962 | -

Genes: CP102285_1_1739, CP102285_1_2020, CP102285_1_1962